Reactions with no subsystem in Homo sapiens (part 1 of 4)
Subsystem of ecModel (SysBioChalmers/EnzymeConstrained_humanModels), a genome-scale metabolic model of Homo sapiens. It holds 1941 reactions and 1941 genes.

1. prot_A2A3K4_exchange
   -> prot_A2A3K4  (extracellular)
   Genes: PTPDC1

2. prot_A2RU49_exchange
   -> prot_A2RU49  (extracellular)
   Genes: HYKK

3. prot_A5YM72_exchange
   -> prot_A5YM72  (extracellular)
   Genes: CARNS1

4. prot_A6NK58_exchange
   -> prot_A6NK58  (extracellular)
   Genes: LIPT2

5. prot_B0YJ81_exchange
   -> prot_B0YJ81  (extracellular)
   Genes: HACD1

6. prot_B5MD39_exchange
   -> prot_B5MD39  (extracellular)
   Genes: GGTLC3

7. prot_O00116_exchange
   -> prot_O00116  (extracellular)
   Genes: AGPS

8. prot_O00141_exchange
   -> prot_O00141  (extracellular)
   Genes: SGK1

9. prot_O00142_exchange
   -> prot_O00142  (extracellular)
   Genes: TK2

10. prot_O00154_exchange
   -> prot_O00154  (extracellular)
   Genes: ACOT7

11. prot_O00204_exchange
   -> prot_O00204  (extracellular)
   Genes: SULT2B1

12. prot_O00217_exchange
   -> prot_O00217  (extracellular)
   Genes: NDUFS8

13. prot_O00219_exchange
   -> prot_O00219  (extracellular)
   Genes: HAS3

14. prot_O00311_exchange
   -> prot_O00311  (extracellular)
   Genes: CDC7

15. prot_O00329_exchange
   -> prot_O00329  (extracellular)
   Genes: PIK3CD

16. prot_O00400_exchange
   -> prot_O00400  (extracellular)
   Genes: SLC33A1

17. prot_O00408_exchange
   -> prot_O00408  (extracellular)
   Genes: PDE2A

18. prot_O00411_exchange
   -> prot_O00411  (extracellular)
   Genes: POLRMT

19. prot_O00429_exchange
   -> prot_O00429  (extracellular)
   Genes: DNM1L

20. prot_O00443_exchange
   -> prot_O00443  (extracellular)
   Genes: PIK3C2A

21. prot_O00444_exchange
   -> prot_O00444  (extracellular)
   Genes: PLK4

22. prot_O00459_exchange
   -> prot_O00459  (extracellular)
   Genes: PIK3R2

23. prot_O00462_exchange
   -> prot_O00462  (extracellular)
   Genes: MANBA

24. prot_O00469_exchange
   -> prot_O00469  (extracellular)
   Genes: PLOD2

25. prot_O00483_exchange
   -> prot_O00483  (extracellular)
   Genes: COXFA4

26. prot_O00506_exchange
   -> prot_O00506  (extracellular)
   Genes: STK25

27. prot_O00743_exchange
   -> prot_O00743  (extracellular)
   Genes: PPP6C

28. prot_O00746_exchange
   -> prot_O00746  (extracellular)
   Genes: NME4

29. prot_O00748_exchange
   -> prot_O00748  (extracellular)
   Genes: CES2

30. prot_O00750_exchange
   -> prot_O00750  (extracellular)
   Genes: PIK3C2B

31. prot_O00754_exchange
   -> prot_O00754  (extracellular)
   Genes: MAN2B1

32. prot_O00764_exchange
   -> prot_O00764  (extracellular)
   Genes: PDXK

33. prot_O00767_exchange
   -> prot_O00767  (extracellular)
   Genes: SCD

34. prot_O14494_exchange
   -> prot_O14494  (extracellular)
   Genes: PLPP1

35. prot_O14495_exchange
   -> prot_O14495  (extracellular)
   Genes: PLPP3

36. prot_O14521_exchange
   -> prot_O14521  (extracellular)
   Genes: SDHD

37. prot_O14548_exchange
   -> prot_O14548  (extracellular)
   Genes: COX7A2L

38. prot_O14561_exchange
   -> prot_O14561  (extracellular)
   Genes: NDUFAB1

39. prot_O14578_exchange
   -> prot_O14578  (extracellular)
   Genes: CIT

40. prot_O14595_exchange
   -> prot_O14595  (extracellular)
   Genes: CTDSP2

41. prot_O14684_exchange
   -> prot_O14684  (extracellular)
   Genes: PTGES

42. prot_O14686_exchange
   -> prot_O14686  (extracellular)
   Genes: KMT2D

43. prot_O14717_exchange
   -> prot_O14717  (extracellular)
   Genes: TRDMT1

44. prot_O14730_exchange
   -> prot_O14730  (extracellular)
   Genes: RIOK3

45. prot_O14732_exchange
   -> prot_O14732  (extracellular)
   Genes: IMPA2

46. prot_O14733_exchange
   -> prot_O14733  (extracellular)
   Genes: MAP2K7

47. prot_O14734_exchange
   -> prot_O14734  (extracellular)
   Genes: ACOT8

48. prot_O14735_exchange
   -> prot_O14735  (extracellular)
   Genes: CDIPT

49. prot_O14756_exchange
   -> prot_O14756  (extracellular)
   Genes: HSD17B6

50. prot_O14757_exchange
   -> prot_O14757  (extracellular)
   Genes: CHEK1

51. prot_O14772_exchange
   -> prot_O14772  (extracellular)
   Genes: FPGT

52. prot_O14773_exchange
   -> prot_O14773  (extracellular)
   Genes: TPP1

53. prot_O14792_exchange
   -> prot_O14792  (extracellular)
   Genes: HS3ST1

54. prot_O14802_exchange
   -> prot_O14802  (extracellular)
   Genes: POLR3A

55. prot_O14832_exchange
   -> prot_O14832  (extracellular)
   Genes: PHYH

56. prot_O14841_exchange
   -> prot_O14841  (extracellular)
   Genes: OPLAH

57. prot_O14880_exchange
   -> prot_O14880  (extracellular)
   Genes: MGST3

58. prot_O14920_exchange
   -> prot_O14920  (extracellular)
   Genes: IKBKB

59. prot_O14936_exchange
   -> prot_O14936  (extracellular)
   Genes: CASK

60. prot_O14939_exchange
   -> prot_O14939  (extracellular)
   Genes: PLD2

61. prot_O14949_exchange
   -> prot_O14949  (extracellular)
   Genes: UQCRQ

62. prot_O14957_exchange
   -> prot_O14957  (extracellular)
   Genes: UQCR11

63. prot_O14965_exchange
   -> prot_O14965  (extracellular)
   Genes: AURKA

64. prot_O14975_exchange
   -> prot_O14975  (extracellular)
   Genes: SLC27A2

65. prot_O14976_exchange
   -> prot_O14976  (extracellular)
   Genes: GAK

66. prot_O14983_exchange
   -> prot_O14983  (extracellular)
   Genes: ATP2A1

67. prot_O15021_exchange
   -> prot_O15021  (extracellular)
   Genes: MAST4

68. prot_O15047_exchange
   -> prot_O15047  (extracellular)
   Genes: SETD1A

69. prot_O15056_exchange
   -> prot_O15056  (extracellular)
   Genes: SYNJ2

70. prot_O15067_exchange
   -> prot_O15067  (extracellular)
   Genes: PFAS

71. prot_O15075_exchange
   -> prot_O15075  (extracellular)
   Genes: DCLK1

72. prot_O15111_exchange
   -> prot_O15111  (extracellular)
   Genes: CHUK

73. prot_O15120_exchange
   -> prot_O15120  (extracellular)
   Genes: AGPAT2

74. prot_O15121_exchange
   -> prot_O15121  (extracellular)
   Genes: DEGS1

75. prot_O15160_exchange
   -> prot_O15160  (extracellular)
   Genes: POLR1C

76. prot_O15194_exchange
   -> prot_O15194  (extracellular)
   Genes: CTDSPL

77. prot_O15217_exchange
   -> prot_O15217  (extracellular)
   Genes: GSTA4

78. prot_O15228_exchange
   -> prot_O15228  (extracellular)
   Genes: GNPAT

79. prot_O15239_exchange
   -> prot_O15239  (extracellular)
   Genes: NDUFA1

80. prot_O15254_exchange
   -> prot_O15254  (extracellular)
   Genes: ACOX3

81. prot_O15269_exchange
   -> prot_O15269  (extracellular)
   Genes: SPTLC1

82. prot_O15270_exchange
   -> prot_O15270  (extracellular)
   Genes: SPTLC2

83. prot_O15294_exchange
   -> prot_O15294  (extracellular)
   Genes: OGT

84. prot_O15297_exchange
   -> prot_O15297  (extracellular)
   Genes: PPM1D

85. prot_O15305_exchange
   -> prot_O15305  (extracellular)
   Genes: ENSG00000140650

86. prot_O15318_exchange
   -> prot_O15318  (extracellular)
   Genes: POLR3G

87. prot_O15327_exchange
   -> prot_O15327  (extracellular)
   Genes: INPP4B

88. prot_O15342_exchange
   -> prot_O15342  (extracellular)
   Genes: ATP6V0E1

89. prot_O15355_exchange
   -> prot_O15355  (extracellular)
   Genes: PPM1G

90. prot_O15357_exchange
   -> prot_O15357  (extracellular)
   Genes: INPPL1

91. prot_O15382_exchange
   -> prot_O15382  (extracellular)
   Genes: BCAT2

92. prot_O15460_exchange
   -> prot_O15460  (extracellular)
   Genes: P4HA2

93. prot_O15466_exchange
   -> prot_O15466  (extracellular)
   Genes: ST8SIA5

94. prot_O15498_exchange
   -> prot_O15498  (extracellular)
   Genes: YKT6

95. prot_O15504_exchange
   -> prot_O15504  (extracellular)
   Genes: NUP42

96. prot_O15514_exchange
   -> prot_O15514  (extracellular)
   Genes: POLR2D

97. prot_O15530_exchange
   -> prot_O15530  (extracellular)
   Genes: PDPK1

98. prot_O43172_exchange
   -> prot_O43172  (extracellular)
   Genes: PRPF4

99. prot_O43174_exchange
   -> prot_O43174  (extracellular)
   Genes: CYP26A1

100. prot_O43175_exchange
   -> prot_O43175  (extracellular)
   Genes: PHGDH

101. prot_O43181_exchange
   -> prot_O43181  (extracellular)
   Genes: NDUFS4

102. prot_O43187_exchange
   -> prot_O43187  (extracellular)
   Genes: IRAK2

103. prot_O43252_exchange
   -> prot_O43252  (extracellular)
   Genes: PAPSS1

104. prot_O43283_exchange
   -> prot_O43283  (extracellular)
   Genes: MAP3K13

105. prot_O43286_exchange
   -> prot_O43286  (extracellular)
   Genes: B4GALT5

106. prot_O43292_exchange
   -> prot_O43292  (extracellular)
   Genes: GPAA1

107. prot_O43293_exchange
   -> prot_O43293  (extracellular)
   Genes: DAPK3

108. prot_O43306_exchange
   -> prot_O43306  (extracellular)
   Genes: ADCY6

109. prot_O43314_exchange
   -> prot_O43314  (extracellular)
   Genes: PPIP5K2

110. prot_O43318_exchange
   -> prot_O43318  (extracellular)
   Genes: MAP3K7

111. prot_O43353_exchange
   -> prot_O43353  (extracellular)
   Genes: RIPK2

112. prot_O43426_exchange
   -> prot_O43426  (extracellular)
   Genes: SYNJ1

113. prot_O43451_exchange
   -> prot_O43451  (extracellular)
   Genes: MGAM

114. prot_O43463_exchange
   -> prot_O43463  (extracellular)
   Genes: SUV39H1

115. prot_O43488_exchange
   -> prot_O43488  (extracellular)
   Genes: AKR7A2

116. prot_O43505_exchange
   -> prot_O43505  (extracellular)
   Genes: B4GAT1

117. prot_O43520_exchange
   -> prot_O43520  (extracellular)
   Genes: ATP8B1

118. prot_O43529_exchange
   -> prot_O43529  (extracellular)
   Genes: CHST10

119. prot_O43570_exchange
   -> prot_O43570  (extracellular)
   Genes: CA12

120. prot_O43674_exchange
   -> prot_O43674  (extracellular)
   Genes: NDUFB5

121. prot_O43676_exchange
   -> prot_O43676  (extracellular)
   Genes: NDUFB3

122. prot_O43677_exchange
   -> prot_O43677  (extracellular)
   Genes: NDUFC1

123. prot_O43678_exchange
   -> prot_O43678  (extracellular)
   Genes: NDUFA2

124. prot_O43683_exchange
   -> prot_O43683  (extracellular)
   Genes: BUB1

125. prot_O43688_exchange
   -> prot_O43688  (extracellular)
   Genes: PLPP2

126. prot_O43704_exchange
   -> prot_O43704  (extracellular)
   Genes: SULT1B1

127. prot_O43708_exchange
   -> prot_O43708  (extracellular)
   Genes: GSTZ1

128. prot_O43741_exchange
   -> prot_O43741  (extracellular)
   Genes: PRKAB2

129. prot_O43747_exchange
   -> prot_O43747  (extracellular)
   Genes: AP1G1

130. prot_O43766_exchange
   -> prot_O43766  (extracellular)
   Genes: LIAS

131. prot_O43776_exchange
   -> prot_O43776  (extracellular)
   Genes: NARS1

132. prot_O43781_exchange
   -> prot_O43781  (extracellular)
   Genes: DYRK3

133. prot_O43820_exchange
   -> prot_O43820  (extracellular)
   Genes: HYAL3

134. prot_O43822_exchange
   -> prot_O43822  (extracellular)
   Genes: CFAP410

135. prot_O43837_exchange
   -> prot_O43837  (extracellular)
   Genes: IDH3B

136. prot_O43865_exchange
   -> prot_O43865  (extracellular)
   Genes: AHCYL1

137. prot_O43909_exchange
   -> prot_O43909  (extracellular)
   Genes: EXTL3

138. prot_O43920_exchange
   -> prot_O43920  (extracellular)
   Genes: NDUFS5

139. prot_O43924_exchange
   -> prot_O43924  (extracellular)
   Genes: PDE6D

140. prot_O60218_exchange
   -> prot_O60218  (extracellular)
   Genes: AKR1B10

141. prot_O60229_exchange
   -> prot_O60229  (extracellular)
   Genes: KALRN

142. prot_O60243_exchange
   -> prot_O60243  (extracellular)
   Genes: HS6ST1

143. prot_O60266_exchange
   -> prot_O60266  (extracellular)
   Genes: ADCY3

144. prot_O60285_exchange
   -> prot_O60285  (extracellular)
   Genes: NUAK1

145. prot_O60307_exchange
   -> prot_O60307  (extracellular)
   Genes: MAST3

146. prot_O60312_exchange
   -> prot_O60312  (extracellular)
   Genes: ATP10A

147. prot_O60331_exchange
   -> prot_O60331  (extracellular)
   Genes: PIP5K1C

148. prot_O60346_exchange
   -> prot_O60346  (extracellular)
   Genes: PHLPP1

149. prot_O60427_exchange
   -> prot_O60427  (extracellular)
   Genes: FADS1

150. prot_O60476_exchange
   -> prot_O60476  (extracellular)
   Genes: MAN1A2

151. prot_O60488_exchange
   -> prot_O60488  (extracellular)
   Genes: ACSL4

152. prot_O60503_exchange
   -> prot_O60503  (extracellular)
   Genes: ADCY9

153. prot_O60512_exchange
   -> prot_O60512  (extracellular)
   Genes: B4GALT3

154. prot_O60513_exchange
   -> prot_O60513  (extracellular)
   Genes: B4GALT4

155. prot_O60547_exchange
   -> prot_O60547  (extracellular)
   Genes: GMDS

156. prot_O60566_exchange
   -> prot_O60566  (extracellular)
   Genes: BUB1B

157. prot_O60568_exchange
   -> prot_O60568  (extracellular)
   Genes: PLOD3

158. prot_O60658_exchange
   -> prot_O60658  (extracellular)
   Genes: PDE8A

159. prot_O60671_exchange
   -> prot_O60671  (extracellular)
   Genes: RAD1

160. prot_O60673_exchange
   -> prot_O60673  (extracellular)
   Genes: REV3L

161. prot_O60674_exchange
   -> prot_O60674  (extracellular)
   Genes: JAK2

162. prot_O60701_exchange
   -> prot_O60701  (extracellular)
   Genes: UGDH

163. prot_O60725_exchange
   -> prot_O60725  (extracellular)
   Genes: ICMT

164. prot_O60729_exchange
   -> prot_O60729  (extracellular)
   Genes: CDC14B

165. prot_O60733_exchange
   -> prot_O60733  (extracellular)
   Genes: PLA2G6

166. prot_O60762_exchange
   -> prot_O60762  (extracellular)
   Genes: DPM1

167. prot_O60825_exchange
   -> prot_O60825  (extracellular)
   Genes: PFKFB2

168. prot_O60906_exchange
   -> prot_O60906  (extracellular)
   Genes: SMPD2

169. prot_O60909_exchange
   -> prot_O60909  (extracellular)
   Genes: B4GALT2

170. prot_O75061_exchange
   -> prot_O75061  (extracellular)
   Genes: DNAJC6

171. prot_O75063_exchange
   -> prot_O75063  (extracellular)
   Genes: FAM20B

172. prot_O75106_exchange
   -> prot_O75106  (extracellular)
   Genes: AOC2

173. prot_O75116_exchange
   -> prot_O75116  (extracellular)
   Genes: ROCK2

174. prot_O75147_exchange
   -> prot_O75147  (extracellular)
   Genes: OBSL1

175. prot_O75191_exchange
   -> prot_O75191  (extracellular)
   Genes: XYLB

176. prot_O75192_exchange
   -> prot_O75192  (extracellular)
   Genes: PEX11A

177. prot_O75223_exchange
   -> prot_O75223  (extracellular)
   Genes: GGCT

178. prot_O75251_exchange
   -> prot_O75251  (extracellular)
   Genes: NDUFS7

179. prot_O75306_exchange
   -> prot_O75306  (extracellular)
   Genes: NDUFS2

180. prot_O75319_exchange
   -> prot_O75319  (extracellular)
   Genes: DUSP11

181. prot_O75348_exchange
   -> prot_O75348  (extracellular)
   Genes: ATP6V1G1

182. prot_O75354_exchange
   -> prot_O75354  (extracellular)
   Genes: ENTPD6

183. prot_O75356_exchange
   -> prot_O75356  (extracellular)
   Genes: ENTPD5

184. prot_O75365_exchange
   -> prot_O75365  (extracellular)
   Genes: PTP4A3

185. prot_O75380_exchange
   -> prot_O75380  (extracellular)
   Genes: NDUFS6

186. prot_O75385_exchange
   -> prot_O75385  (extracellular)
   Genes: ULK1

187. prot_O75390_exchange
   -> prot_O75390  (extracellular)
   Genes: CS

188. prot_O75414_exchange
   -> prot_O75414  (extracellular)
   Genes: NME6

189. prot_O75417_exchange
   -> prot_O75417  (extracellular)
   Genes: POLQ

190. prot_O75438_exchange
   -> prot_O75438  (extracellular)
   Genes: NDUFB1

191. prot_O75460_exchange
   -> prot_O75460  (extracellular)
   Genes: ERN1

192. prot_O75489_exchange
   -> prot_O75489  (extracellular)
   Genes: NDUFS3

193. prot_O75509_exchange
   -> prot_O75509  (extracellular)
   Genes: TNFRSF21

194. prot_O75521_exchange
   -> prot_O75521  (extracellular)
   Genes: ECI2

195. prot_O75575_exchange
   -> prot_O75575  (extracellular)
   Genes: CRCP

196. prot_O75582_exchange
   -> prot_O75582  (extracellular)
   Genes: RPS6KA5

197. prot_O75600_exchange
   -> prot_O75600  (extracellular)
   Genes: GCAT

198. prot_O75608_exchange
   -> prot_O75608  (extracellular)
   Genes: LYPLA1

199. prot_O75676_exchange
   -> prot_O75676  (extracellular)
   Genes: RPS6KA4

200. prot_O75688_exchange
   -> prot_O75688  (extracellular)
   Genes: PPM1B

201. prot_O75694_exchange
   -> prot_O75694  (extracellular)
   Genes: NUP155

202. prot_O75716_exchange
   -> prot_O75716  (extracellular)
   Genes: STK16

203. prot_O75752_exchange
   -> prot_O75752  (extracellular)
   Genes: B3GALNT1

204. prot_O75828_exchange
   -> prot_O75828  (extracellular)
   Genes: CBR3

205. prot_O75844_exchange
   -> prot_O75844  (extracellular)
   Genes: ZMPSTE24

206. prot_O75845_exchange
   -> prot_O75845  (extracellular)
   Genes: SC5D

207. prot_O75874_exchange
   -> prot_O75874  (extracellular)
   Genes: IDH1

208. prot_O75907_exchange
   -> prot_O75907  (extracellular)
   Genes: DGAT1

209. prot_O75911_exchange
   -> prot_O75911  (extracellular)
   Genes: DHRS3

210. prot_O75912_exchange
   -> prot_O75912  (extracellular)
   Genes: DGKI

211. prot_O75936_exchange
   -> prot_O75936  (extracellular)
   Genes: BBOX1

212. prot_O75947_exchange
   -> prot_O75947  (extracellular)
   Genes: ATP5PD

213. prot_O75962_exchange
   -> prot_O75962  (extracellular)
   Genes: TRIO

214. prot_O75964_exchange
   -> prot_O75964  (extracellular)
   Genes: ATP5MG

215. prot_O76039_exchange
   -> prot_O76039  (extracellular)
   Genes: CDKL5

216. prot_O76062_exchange
   -> prot_O76062  (extracellular)
   Genes: TM7SF2

217. prot_O76074_exchange
   -> prot_O76074  (extracellular)
   Genes: PDE5A

218. prot_O94759_exchange
   -> prot_O94759  (extracellular)
   Genes: TRPM2

219. prot_O94766_exchange
   -> prot_O94766  (extracellular)
   Genes: B3GAT3

220. prot_O94768_exchange
   -> prot_O94768  (extracellular)
   Genes: STK17B

221. prot_O94777_exchange
   -> prot_O94777  (extracellular)
   Genes: DPM2

222. prot_O94804_exchange
   -> prot_O94804  (extracellular)
   Genes: STK10

223. prot_O94806_exchange
   -> prot_O94806  (extracellular)
   Genes: PRKD3

224. prot_O94808_exchange
   -> prot_O94808  (extracellular)
   Genes: GFPT2

225. prot_O94921_exchange
   -> prot_O94921  (extracellular)
   Genes: CDK14

226. prot_O94923_exchange
   -> prot_O94923  (extracellular)
   Genes: GLCE

227. prot_O94925_exchange
   -> prot_O94925  (extracellular)
   Genes: GLS

228. prot_O95059_exchange
   -> prot_O95059  (extracellular)
   Genes: RPP14

229. prot_O95139_exchange
   -> prot_O95139  (extracellular)
   Genes: NDUFB6

230. prot_O95167_exchange
   -> prot_O95167  (extracellular)
   Genes: NDUFA3

231. prot_O95168_exchange
   -> prot_O95168  (extracellular)
   Genes: NDUFB4

232. prot_O95169_exchange
   -> prot_O95169  (extracellular)
   Genes: NDUFB8

233. prot_O95178_exchange
   -> prot_O95178  (extracellular)
   Genes: NDUFB2

234. prot_O95278_exchange
   -> prot_O95278  (extracellular)
   Genes: EPM2A

235. prot_O95292_exchange
   -> prot_O95292  (extracellular)
   Genes: VAPB

236. prot_O95298_exchange
   -> prot_O95298  (extracellular)
   Genes: NDUFC2

237. prot_O95299_exchange
   -> prot_O95299  (extracellular)
   Genes: NDUFA10

238. prot_O95336_exchange
   -> prot_O95336  (extracellular)
   Genes: PGLS

239. prot_O95340_exchange
   -> prot_O95340  (extracellular)
   Genes: PAPSS2

240. prot_O95372_exchange
   -> prot_O95372  (extracellular)
   Genes: LYPLA2

241. prot_O95382_exchange
   -> prot_O95382  (extracellular)
   Genes: MAP3K6

242. prot_O95394_exchange
   -> prot_O95394  (extracellular)
   Genes: PGM3

243. prot_O95395_exchange
   -> prot_O95395  (extracellular)
   Genes: GCNT3

244. prot_O95427_exchange
   -> prot_O95427  (extracellular)
   Genes: PIGN

245. prot_O95455_exchange
   -> prot_O95455  (extracellular)
   Genes: TGDS

246. prot_O95470_exchange
   -> prot_O95470  (extracellular)
   Genes: SGPL1

247. prot_O95477_exchange
   -> prot_O95477  (extracellular)
   Genes: ABCA1

248. prot_O95479_exchange
   -> prot_O95479  (extracellular)
   Genes: H6PD

249. prot_O95544_exchange
   -> prot_O95544  (extracellular)
   Genes: NADK

250. prot_O95573_exchange
   -> prot_O95573  (extracellular)
   Genes: ACSL3

251. prot_O95602_exchange
   -> prot_O95602  (extracellular)
   Genes: POLR1A

252. prot_O95670_exchange
   -> prot_O95670  (extracellular)
   Genes: ATP6V1G2

253. prot_O95674_exchange
   -> prot_O95674  (extracellular)
   Genes: CDS2

254. prot_O95747_exchange
   -> prot_O95747  (extracellular)
   Genes: OXSR1

255. prot_O95749_exchange
   -> prot_O95749  (extracellular)
   Genes: GGPS1

256. prot_O95819_exchange
   -> prot_O95819  (extracellular)
   Genes: MAP4K4

257. prot_O95822_exchange
   -> prot_O95822  (extracellular)
   Genes: MLYCD

258. prot_O95835_exchange
   -> prot_O95835  (extracellular)
   Genes: LATS1

259. prot_O95848_exchange
   -> prot_O95848  (extracellular)
   Genes: NUDT14

260. prot_O95861_exchange
   -> prot_O95861  (extracellular)
   Genes: BPNT1

261. prot_O95864_exchange
   -> prot_O95864  (extracellular)
   Genes: FADS2

262. prot_O95989_exchange
   -> prot_O95989  (extracellular)
   Genes: NUDT3

263. prot_O95998_exchange
   -> prot_O95998  (extracellular)
   Genes: IL18BP

264. prot_O96000_exchange
   -> prot_O96000  (extracellular)
   Genes: NDUFB10

265. prot_O96007_exchange
   -> prot_O96007  (extracellular)
   Genes: MOCS2

266. prot_O96013_exchange
   -> prot_O96013  (extracellular)
   Genes: PAK4

267. prot_O96017_exchange
   -> prot_O96017  (extracellular)
   Genes: CHEK2

268. prot_O96024_exchange
   -> prot_O96024  (extracellular)
   Genes: B3GALT4

269. prot_O96028_exchange
   -> prot_O96028  (extracellular)
   Genes: NSD2

270. prot_P00156_exchange
   -> prot_P00156  (extracellular)
   Genes: MT-CYB

271. prot_P00338_exchange
   -> prot_P00338  (extracellular)
   Genes: LDHA

272. prot_P00352_exchange
   -> prot_P00352  (extracellular)
   Genes: ALDH1A1

273. prot_P00367_exchange
   -> prot_P00367  (extracellular)
   Genes: GLUD1

274. prot_P00374_exchange
   -> prot_P00374  (extracellular)
   Genes: DHFR

275. prot_P00387_exchange
   -> prot_P00387  (extracellular)
   Genes: CYB5R3

276. prot_P00390_exchange
   -> prot_P00390  (extracellular)
   Genes: GSR

277. prot_P00395_exchange
   -> prot_P00395  (extracellular)
   Genes: MT-CO1

278. prot_P00403_exchange
   -> prot_P00403  (extracellular)
   Genes: MT-CO2

279. prot_P00414_exchange
   -> prot_P00414  (extracellular)
   Genes: MT-CO3

280. prot_P00441_exchange
   -> prot_P00441  (extracellular)
   Genes: SOD1

281. prot_P00491_exchange
   -> prot_P00491  (extracellular)
   Genes: PNP

282. prot_P00492_exchange
   -> prot_P00492  (extracellular)
   Genes: HPRT1

283. prot_P00505_exchange
   -> prot_P00505  (extracellular)
   Genes: GOT2

284. prot_P00519_exchange
   -> prot_P00519  (extracellular)
   Genes: ABL1

285. prot_P00533_exchange
   -> prot_P00533  (extracellular)
   Genes: EGFR

286. prot_P00558_exchange
   -> prot_P00558  (extracellular)
   Genes: PGK1

287. prot_P00568_exchange
   -> prot_P00568  (extracellular)
   Genes: AK1

288. prot_P00813_exchange
   -> prot_P00813  (extracellular)
   Genes: ADA

289. prot_P00846_exchange
   -> prot_P00846  (extracellular)
   Genes: MT-ATP6

290. prot_P00966_exchange
   -> prot_P00966  (extracellular)
   Genes: ASS1

291. prot_P02652_exchange
   -> prot_P02652  (extracellular)
   Genes: APOA2

292. prot_P02753_exchange
   -> prot_P02753  (extracellular)
   Genes: RBP4

293. prot_P02794_exchange
   -> prot_P02794  (extracellular)
   Genes: FTH1

294. prot_P03886_exchange
   -> prot_P03886  (extracellular)
   Genes: MT-ND1

295. prot_P03891_exchange
   -> prot_P03891  (extracellular)
   Genes: MT-ND2

296. prot_P03897_exchange
   -> prot_P03897  (extracellular)
   Genes: MT-ND3

297. prot_P03901_exchange
   -> prot_P03901  (extracellular)
   Genes: MT-ND4L

298. prot_P03905_exchange
   -> prot_P03905  (extracellular)
   Genes: MT-ND4

299. prot_P03915_exchange
   -> prot_P03915  (extracellular)
   Genes: MT-ND5

300. prot_P03923_exchange
   -> prot_P03923  (extracellular)
   Genes: MT-ND6

301. prot_P03928_exchange
   -> prot_P03928  (extracellular)
   Genes: MT-ATP8

302. prot_P04035_exchange
   -> prot_P04035  (extracellular)
   Genes: HMGCR

303. prot_P04040_exchange
   -> prot_P04040  (extracellular)
   Genes: CAT

304. prot_P04049_exchange
   -> prot_P04049  (extracellular)
   Genes: RAF1

305. prot_P04062_exchange
   -> prot_P04062  (extracellular)
   Genes: GBA1

306. prot_P04066_exchange
   -> prot_P04066  (extracellular)
   Genes: FUCA1

307. prot_P04075_exchange
   -> prot_P04075  (extracellular)
   Genes: ALDOA

308. prot_P04179_exchange
   -> prot_P04179  (extracellular)
   Genes: SOD2

309. prot_P04180_exchange
   -> prot_P04180  (extracellular)
   Genes: LCAT

310. prot_P04181_exchange
   -> prot_P04181  (extracellular)
   Genes: OAT

311. prot_P04183_exchange
   -> prot_P04183  (extracellular)
   Genes: TK1

312. prot_P04406_exchange
   -> prot_P04406  (extracellular)
   Genes: GAPDH

313. prot_P04424_exchange
   -> prot_P04424  (extracellular)
   Genes: ASL

314. prot_P04626_exchange
   -> prot_P04626  (extracellular)
   Genes: ERBB2

315. prot_P04798_exchange
   -> prot_P04798  (extracellular)
   Genes: CYP1A1

316. prot_P04818_exchange
   -> prot_P04818  (extracellular)
   Genes: TYMS

317. prot_P04843_exchange
   -> prot_P04843  (extracellular)
   Genes: RPN1

318. prot_P04844_exchange
   -> prot_P04844  (extracellular)
   Genes: RPN2

319. prot_P05023_exchange
   -> prot_P05023  (extracellular)
   Genes: ATP1A1

320. prot_P05026_exchange
   -> prot_P05026  (extracellular)
   Genes: ATP1B1

321. prot_P05108_exchange
   -> prot_P05108  (extracellular)
   Genes: CYP11A1

322. prot_P05165_exchange
   -> prot_P05165  (extracellular)
   Genes: PCCA

323. prot_P05166_exchange
   -> prot_P05166  (extracellular)
   Genes: PCCB

324. prot_P05177_exchange
   -> prot_P05177  (extracellular)
   Genes: CYP1A2

325. prot_P05181_exchange
   -> prot_P05181  (extracellular)
   Genes: CYP2E1

326. prot_P05186_exchange
   -> prot_P05186  (extracellular)
   Genes: ALPL

327. prot_P05413_exchange
   -> prot_P05413  (extracellular)
   Genes: FABP3

328. prot_P05423_exchange
   -> prot_P05423  (extracellular)
   Genes: POLR3D

329. prot_P05496_exchange
   -> prot_P05496  (extracellular)
   Genes: ATP5MC1

330. prot_P06132_exchange
   -> prot_P06132  (extracellular)
   Genes: UROD

331. prot_P06133_exchange
   -> prot_P06133  (extracellular)
   Genes: UGT2B4

332. prot_P06241_exchange
   -> prot_P06241  (extracellular)
   Genes: FYN

333. prot_P06276_exchange
   -> prot_P06276  (extracellular)
   Genes: BCHE

334. prot_P06280_exchange
   -> prot_P06280  (extracellular)
   Genes: GLA

335. prot_P06493_exchange
   -> prot_P06493  (extracellular)
   Genes: CDK1

336. prot_P06576_exchange
   -> prot_P06576  (extracellular)
   Genes: ATP5F1B

337. prot_P06733_exchange
   -> prot_P06733  (extracellular)
   Genes: ENO1

338. prot_P06737_exchange
   -> prot_P06737  (extracellular)
   Genes: PYGL

339. prot_P06744_exchange
   -> prot_P06744  (extracellular)
   Genes: GPI

340. prot_P06746_exchange
   -> prot_P06746  (extracellular)
   Genes: POLB

341. prot_P06865_exchange
   -> prot_P06865  (extracellular)
   Genes: HEXA

342. prot_P07099_exchange
   -> prot_P07099  (extracellular)
   Genes: EPHX1

343. prot_P07195_exchange
   -> prot_P07195  (extracellular)
   Genes: LDHB

344. prot_P07203_exchange
   -> prot_P07203  (extracellular)
   Genes: GPX1

345. prot_P07311_exchange
   -> prot_P07311  (extracellular)
   Genes: ACYP1

346. prot_P07333_exchange
   -> prot_P07333  (extracellular)
   Genes: CSF1R

347. prot_P07339_exchange
   -> prot_P07339  (extracellular)
   Genes: CTSD

348. prot_P07602_exchange
   -> prot_P07602  (extracellular)
   Genes: PSAP

349. prot_P07686_exchange
   -> prot_P07686  (extracellular)
   Genes: HEXB

350. prot_P07711_exchange
   -> prot_P07711  (extracellular)
   Genes: CTSL

351. prot_P07738_exchange
   -> prot_P07738  (extracellular)
   Genes: BPGM

352. prot_P07741_exchange
   -> prot_P07741  (extracellular)
   Genes: APRT

353. prot_P07814_exchange
   -> prot_P07814  (extracellular)
   Genes: EPRS1

354. prot_P07858_exchange
   -> prot_P07858  (extracellular)
   Genes: CTSB

355. prot_P07902_exchange
   -> prot_P07902  (extracellular)
   Genes: GALT

356. prot_P07919_exchange
   -> prot_P07919  (extracellular)
   Genes: UQCRH

357. prot_P07947_exchange
   -> prot_P07947  (extracellular)
   Genes: YES1

358. prot_P07948_exchange
   -> prot_P07948  (extracellular)
   Genes: LYN

359. prot_P07954_exchange
   -> prot_P07954  (extracellular)
   Genes: FH

360. prot_P08069_exchange
   -> prot_P08069  (extracellular)
   Genes: IGF1R

361. prot_P08236_exchange
   -> prot_P08236  (extracellular)
   Genes: GUSB

362. prot_P08237_exchange
   -> prot_P08237  (extracellular)
   Genes: PFKM

363. prot_P08243_exchange
   -> prot_P08243  (extracellular)
   Genes: ASNS

364. prot_P08263_exchange
   -> prot_P08263  (extracellular)
   Genes: GSTA1

365. prot_P08294_exchange
   -> prot_P08294  (extracellular)
   Genes: SOD3

366. prot_P08397_exchange
   -> prot_P08397  (extracellular)
   Genes: HMBS

367. prot_P08559_exchange
   -> prot_P08559  (extracellular)
   Genes: PDHA1

368. prot_P08574_exchange
   -> prot_P08574  (extracellular)
   Genes: CYC1

369. prot_P08581_exchange
   -> prot_P08581  (extracellular)
   Genes: MET

370. prot_P08842_exchange
   -> prot_P08842  (extracellular)
   Genes: STS

371. prot_P09104_exchange
   -> prot_P09104  (extracellular)
   Genes: ENO2

372. prot_P09110_exchange
   -> prot_P09110  (extracellular)
   Genes: ACAA1

373. prot_P09211_exchange
   -> prot_P09211  (extracellular)
   Genes: GSTP1

374. prot_P09417_exchange
   -> prot_P09417  (extracellular)
   Genes: QDPR

375. prot_P09455_exchange
   -> prot_P09455  (extracellular)
   Genes: RBP1

376. prot_P09488_exchange
   -> prot_P09488  (extracellular)
   Genes: GSTM1

377. prot_P09543_exchange
   -> prot_P09543  (extracellular)
   Genes: CNP

378. prot_P09601_exchange
   -> prot_P09601  (extracellular)
   Genes: HMOX1

379. prot_P09619_exchange
   -> prot_P09619  (extracellular)
   Genes: PDGFRB

380. prot_P09622_exchange
   -> prot_P09622  (extracellular)
   Genes: DLD

381. prot_P09668_exchange
   -> prot_P09668  (extracellular)
   Genes: CTSH

382. prot_P09669_exchange
   -> prot_P09669  (extracellular)
   Genes: COX6C

383. prot_P09848_exchange
   -> prot_P09848  (extracellular)
   Genes: LCT

384. prot_P09884_exchange
   -> prot_P09884  (extracellular)
   Genes: POLA1

385. prot_P09917_exchange
   -> prot_P09917  (extracellular)
   Genes: ALOX5

386. prot_P09960_exchange
   -> prot_P09960  (extracellular)
   Genes: LTA4H

387. prot_P0C869_exchange
   -> prot_P0C869  (extracellular)
   Genes: PLA2G4B

388. prot_P0CG30_exchange
   -> prot_P0CG30  (extracellular)
   Genes: GSTT2B

389. prot_P0DMM9_exchange
   -> prot_P0DMM9  (extracellular)
   Genes: SULT1A3

390. prot_P0DP23_exchange
   -> prot_P0DP23  (extracellular)
   Genes: CALM1

391. prot_P0DP24_exchange
   -> prot_P0DP24  (extracellular)
   Genes: CALM2

392. prot_P0DP25_exchange
   -> prot_P0DP25  (extracellular)
   Genes: CALM3

393. prot_P10176_exchange
   -> prot_P10176  (extracellular)
   Genes: COX8A

394. prot_P10253_exchange
   -> prot_P10253  (extracellular)
   Genes: GAA

395. prot_P10398_exchange
   -> prot_P10398  (extracellular)
   Genes: ARAF

396. prot_P10515_exchange
   -> prot_P10515  (extracellular)
   Genes: DLAT

397. prot_P10586_exchange
   -> prot_P10586  (extracellular)
   Genes: PTPRF

398. prot_P10599_exchange
   -> prot_P10599  (extracellular)
   Genes: TXN

399. prot_P10606_exchange
   -> prot_P10606  (extracellular)
   Genes: COX5B

400. prot_P10619_exchange
   -> prot_P10619  (extracellular)
   Genes: CTSA

401. prot_P10620_exchange
   -> prot_P10620  (extracellular)
   Genes: MGST1

402. prot_P10644_exchange
   -> prot_P10644  (extracellular)
   Genes: PRKAR1A

403. prot_P10745_exchange
   -> prot_P10745  (extracellular)
   Genes: RBP3

404. prot_P10746_exchange
   -> prot_P10746  (extracellular)
   Genes: UROS

405. prot_P10768_exchange
   -> prot_P10768  (extracellular)
   Genes: ESD

406. prot_P11117_exchange
   -> prot_P11117  (extracellular)
   Genes: ACP2

407. prot_P11172_exchange
   -> prot_P11172  (extracellular)
   Genes: UMPS

408. prot_P11177_exchange
   -> prot_P11177  (extracellular)
   Genes: PDHB

409. prot_P11182_exchange
   -> prot_P11182  (extracellular)
   Genes: DBT

410. prot_P11216_exchange
   -> prot_P11216  (extracellular)
   Genes: PYGB

411. prot_P11274_exchange
   -> prot_P11274  (extracellular)
   Genes: BCR

412. prot_P11309_exchange
   -> prot_P11309  (extracellular)
   Genes: PIM1

413. prot_P11310_exchange
   -> prot_P11310  (extracellular)
   Genes: ACADM

414. prot_P11362_exchange
   -> prot_P11362  (extracellular)
   Genes: FGFR1

415. prot_P11413_exchange
   -> prot_P11413  (extracellular)
   Genes: G6PD

416. prot_P11498_exchange
   -> prot_P11498  (extracellular)
   Genes: PC

417. prot_P11586_exchange
   -> prot_P11586  (extracellular)
   Genes: MTHFD1

418. prot_P11766_exchange
   -> prot_P11766  (extracellular)
   Genes: ADH5

419. prot_P11801_exchange
   -> prot_P11801  (extracellular)
   Genes: PSKH1

420. prot_P11802_exchange
   -> prot_P11802  (extracellular)
   Genes: CDK4

421. prot_P11908_exchange
   -> prot_P11908  (extracellular)
   Genes: PRPS2

422. prot_P11926_exchange
   -> prot_P11926  (extracellular)
   Genes: ODC1

423. prot_P12074_exchange
   -> prot_P12074  (extracellular)
   Genes: COX6A1

424. prot_P12081_exchange
   -> prot_P12081  (extracellular)
   Genes: HARS1

425. prot_P12268_exchange
   -> prot_P12268  (extracellular)
   Genes: IMPDH2

426. prot_P12277_exchange
   -> prot_P12277  (extracellular)
   Genes: CKB

427. prot_P12694_exchange
   -> prot_P12694  (extracellular)
   Genes: BCKDHA

428. prot_P12821_exchange
   -> prot_P12821  (extracellular)
   Genes: ACE

429. prot_P12931_exchange
   -> prot_P12931  (extracellular)
   Genes: SRC

430. prot_P12955_exchange
   -> prot_P12955  (extracellular)
   Genes: PEPD

431. prot_P13073_exchange
   -> prot_P13073  (extracellular)
   Genes: COX4I1

432. prot_P13196_exchange
   -> prot_P13196  (extracellular)
   Genes: ALAS1

433. prot_P13497_exchange
   -> prot_P13497  (extracellular)
   Genes: BMP1

434. prot_P13639_exchange
   -> prot_P13639  (extracellular)
   Genes: EEF2

435. prot_P13674_exchange
   -> prot_P13674  (extracellular)
   Genes: P4HA1

436. prot_P13686_exchange
   -> prot_P13686  (extracellular)
   Genes: ACP5

437. prot_P13716_exchange
   -> prot_P13716  (extracellular)
   Genes: ALAD

438. prot_P13804_exchange
   -> prot_P13804  (extracellular)
   Genes: ETFA

439. prot_P13807_exchange
   -> prot_P13807  (extracellular)
   Genes: GYS1

440. prot_P13861_exchange
   -> prot_P13861  (extracellular)
   Genes: PRKAR2A

441. prot_P13929_exchange
   -> prot_P13929  (extracellular)
   Genes: ENO3

442. prot_P13995_exchange
   -> prot_P13995  (extracellular)
   Genes: MTHFD2

443. prot_P14060_exchange
   -> prot_P14060  (extracellular)
   Genes: HSD3B1

444. prot_P14061_exchange
   -> prot_P14061  (extracellular)
   Genes: HSD17B1

445. prot_P14314_exchange
   -> prot_P14314  (extracellular)
   Genes: PRKCSH

446. prot_P14324_exchange
   -> prot_P14324  (extracellular)
   Genes: FDPS

447. prot_P14550_exchange
   -> prot_P14550  (extracellular)
   Genes: AKR1A1

448. prot_P14555_exchange
   -> prot_P14555  (extracellular)
   Genes: PLA2G2A

449. prot_P14618_exchange
   -> prot_P14618  (extracellular)
   Genes: PKM

450. prot_P14621_exchange
   -> prot_P14621  (extracellular)
   Genes: ACYP2

451. prot_P14854_exchange
   -> prot_P14854  (extracellular)
   Genes: COX6B1

452. prot_P14868_exchange
   -> prot_P14868  (extracellular)
   Genes: DARS1

453. prot_P14902_exchange
   -> prot_P14902  (extracellular)
   Genes: IDO1

454. prot_P14927_exchange
   -> prot_P14927  (extracellular)
   Genes: UQCRB

455. prot_P15056_exchange
   -> prot_P15056  (extracellular)
   Genes: BRAF

456. prot_P15104_exchange
   -> prot_P15104  (extracellular)
   Genes: GLUL

457. prot_P15121_exchange
   -> prot_P15121  (extracellular)
   Genes: AKR1B1

458. prot_P15144_exchange
   -> prot_P15144  (extracellular)
   Genes: ANPEP

459. prot_P15289_exchange
   -> prot_P15289  (extracellular)
   Genes: ARSA

460. prot_P15291_exchange
   -> prot_P15291  (extracellular)
   Genes: B4GALT1

461. prot_P15313_exchange
   -> prot_P15313  (extracellular)
   Genes: ATP6V1B1

462. prot_P15531_exchange
   -> prot_P15531  (extracellular)
   Genes: NME1

463. prot_P15559_exchange
   -> prot_P15559  (extracellular)
   Genes: NQO1

464. prot_P15586_exchange
   -> prot_P15586  (extracellular)
   Genes: GNS

465. prot_P15735_exchange
   -> prot_P15735  (extracellular)
   Genes: PHKG2

466. prot_P15848_exchange
   -> prot_P15848  (extracellular)
   Genes: ARSB

467. prot_P15954_exchange
   -> prot_P15954  (extracellular)
   Genes: COX7C

468. prot_P16152_exchange
   -> prot_P16152  (extracellular)
   Genes: CBR1

469. prot_P16219_exchange
   -> prot_P16219  (extracellular)
   Genes: ACADS

470. prot_P16234_exchange
   -> prot_P16234  (extracellular)
   Genes: PDGFRA

471. prot_P16278_exchange
   -> prot_P16278  (extracellular)
   Genes: GLB1

472. prot_P16298_exchange
   -> prot_P16298  (extracellular)
   Genes: PPP3CB

473. prot_P16591_exchange
   -> prot_P16591  (extracellular)
   Genes: FER

474. prot_P16615_exchange
   -> prot_P16615  (extracellular)
   Genes: ATP2A2

475. prot_P16662_exchange
   -> prot_P16662  (extracellular)
   Genes: UGT2B7

476. prot_P16930_exchange
   -> prot_P16930  (extracellular)
   Genes: FAH

477. prot_P17050_exchange
   -> prot_P17050  (extracellular)
   Genes: NAGA

478. prot_P17174_exchange
   -> prot_P17174  (extracellular)
   Genes: GOT1

479. prot_P17252_exchange
   -> prot_P17252  (extracellular)
   Genes: PRKCA

480. prot_P17405_exchange
   -> prot_P17405  (extracellular)
   Genes: SMPD1

481. prot_P17568_exchange
   -> prot_P17568  (extracellular)
   Genes: NDUFB7

482. prot_P17612_exchange
   -> prot_P17612  (extracellular)
   Genes: PRKACA

483. prot_P17706_exchange
   -> prot_P17706  (extracellular)
   Genes: PTPN2

484. prot_P17707_exchange
   -> prot_P17707  (extracellular)
   Genes: AMD1

485. prot_P17752_exchange
   -> prot_P17752  (extracellular)
   Genes: TPH1

486. prot_P17812_exchange
   -> prot_P17812  (extracellular)
   Genes: CTPS1

487. prot_P17858_exchange
   -> prot_P17858  (extracellular)
   Genes: PFKL

488. prot_P17900_exchange
   -> prot_P17900  (extracellular)
   Genes: GM2A

489. prot_P18031_exchange
   -> prot_P18031  (extracellular)
   Genes: PTPN1

490. prot_P18405_exchange
   -> prot_P18405  (extracellular)
   Genes: SRD5A1

491. prot_P18433_exchange
   -> prot_P18433  (extracellular)
   Genes: PTPRA